myo-inositol biosynthesis in an organism or community that the file does not name
Subsystem of PC (cumbof/muODE), a genome-scale metabolic model of an organism or community that the file does not name. It holds 4 reactions and 1 gene.

- D-glucose-6-phosphate <=> Inositol 3-phosphate in the cytosol. 1D-myo-inositol-3-phosphate lyase (isomerizing) (EC 5.5.1.4), encoded by CP102288_1_2689.
- 6-O-phosphonato-alpha-D-glucopyranose <=> Inositol 3-phosphate in the cytosol. 1D-myo-inositol-3-phosphate lyase (isomerizing) (EC 5.5.1.4), encoded by CP102288_1_2689.
- beta-D-Glucose 6-phosphate <=> Inositol 3-phosphate in the cytosol. 1D-myo-inositol-3-phosphate lyase (isomerizing) (EC 5.5.1.4), encoded by CP102288_1_2689.
- H2O + D-glucose-6-phosphate => Phosphate + L-Inositol in the cytosol. myo-Inositol Synthesis (EC 5.5.1.4), encoded by CP102288_1_2689.